modelGb1_bin43 (Angione-Lab/XTREAM-WP2-metabolic-modelling): Secondary transporters
Organism: an organism or community that the file does not name
4 reactions.
The model file names no subsystems; reactions are grouped by the subsystem or pathway that their identifiers have in BiGG, VMH, KEGG or MetaCyc, so a group may be only a fragment of its pathway.

1. ABG4t2
   4-aminobenzoate-glutamate [extracellular space] + H+ [extracellular space] -> 4-aminobenzoate-glutamate [cytosol] + H+ [cytosol]

2. CAt6
   Calcium [cytosol] + Sodium [extracellular space] <-> Calcium [extracellular space] + Sodium [cytosol]
   Rhea 29255, 29256; MetaNetX MNXR96460

3. Chorismate transport inout via proton symport
   Chorismate [extracellular space] + H+ [extracellular space] -> Chorismate [cytosol] + H+ [cytosol]
   MetaNetX MNXR96710

4. XANt3
   Uracil [extracellular space] + Xanthine [extracellular space] -> Uracil [cytosol] + Xanthine [cytosol]